AGORA2 Escherichia coli 2722950: Nucleotide sugar metabolism
Organism: Escherichia coli 2722950
7 reactions and 14 genes.

reaction | equation | compartment | EC | gene rule | PMID
AGPGT: GTP:alpha-D-glucose-1-phosphate guanylyltransferase | D-Glucose 1-phosphate + GTP + H+ → GDP-glucose + Diphosphate | cytosol | - | WP_000011603.1 or EC2722950_RS06415 | -
DDOGE: CDP-3,6-dideoxy-D-glucose 2-epimerase | CDP-3,6-dideoxy-D-glucose ⇌ CDP-3,6-dideoxy-D-mannose | cytosol | - | WP_001340422.1 or EC2722950_RS21840 | -
G1PAT: ADP:glucose-1-phosphate adenylyltransferase | ADP + D-Glucose 1-phosphate + H+ ⇌ ADP alpha-D-glucoside(2-) + phosphate | cytosol | - | WP_001738339.1 | -
G1PTT: Glucose-1-Phosphate Thymidylyltransferase | dTTP + D-Glucose 1-phosphate + H+ → dTDP-glucose(2-) + Diphosphate | cytosol | 2.7.7.24 | WP_001398069.1 or EC2722950_RS03250 or EC2722950_RS21855 | -
TDPGDH: DTDPglucose 4, 6-Dehydratase | dTDP-glucose(2-) → dTDP-4-dehydro-6-deoxy-alpha-D-glucose(2-) + H2O | cytosol | 4.2.1.46 | EC2722950_RS21850 or WP_001738621.1 | -
R5PAT: ADP:D-ribose-5-phosphate adenylyltransferase | ADP + H+ + alpha-D-Ribose 5-phosphate ⇌ ADPribose + phosphate | cytosol | - | EC2722950_RS02615 or WP_000859525.1 | -
R5PPT: ATP:D-ribose-5-phosphate 1-phosphotransferase | ATP + alpha-D-Ribose 5-phosphate ⇌ ADP + H+ + D-Ribose 1,5-bisphosphate | cytosol | - | WP_000068077.1 or EC2722950_RS08005 | -

Genes: WP_000011603.1, EC2722950_RS06415, WP_001340422.1, EC2722950_RS21840, WP_001738339.1, WP_001398069.1, EC2722950_RS03250, EC2722950_RS21855, EC2722950_RS02615, WP_000859525.1, WP_000068077.1, EC2722950_RS08005, EC2722950_RS21850, WP_001738621.1